Aromatic Compounds Degradation, Phenylacetyl CoA Catabolom in an organism or community that the file does not name
Subsystem of 12842 (SBRG/Pseudomonas_putida_GEMs), a genome-scale metabolic model of an organism or community that the file does not name. It holds 3 reactions and 5 genes.
The model file names no subsystems; reactions are grouped by the subsystem or pathway that their identifiers have in BiGG, VMH, KEGG or MetaCyc, so a group may be only a fragment of its pathway.

- H+ + Phenylpyruvate => CO2 + Phenylacetaldehyde in the cytosol. Phenylpyruvate decarboxylase (EC 4.1.1.-, 4.1.1.43), no gene assigned. Closed in the default model.
- H2O + Phenethylamine + Pyrroloquinoline-quinone => Ammonium + Phenylacetaldehyde + Reduced pyrroloquinoline-quinone in the compartment p. Phenethylamine pqq oxidoreductase deaminating (EC 1.4.99.4), encoded by PP_3462 and PP_3461 and PP_3460 and PP_3459.
- 2 Ferricytochrome c [cytosol] + Reduced pyrroloquinoline-quinone [compartment p] => 2 Ferrocytochrome c [cytosol] + Pyrroloquinoline-quinone [compartment p]. cytochrome c reductase pqq dependent (EC 1.10.2.2), encoded by PP_2675.

Genes: PP_3462, PP_3461, PP_3460, PP_3459, PP_2675